Arginine and proline metabolism in Staphylococcus aureus M1257
Subsystem of AGORA2 Staphylococcus aureus M1257, a genome-scale metabolic model of Staphylococcus aureus M1257, version 2.01. It holds 24 reactions and 25 genes.

1. 5-deoxyadenosine nuclosidase
   5-Deoxyadenosine + H2O -> 5-deoxyribose + Adenine  (cytosol)

2. acetylornithine transaminase, EC 2.6.1.11
   N(2)-acetyl-L-ornithine + 2-Oxoglutarate <-> 2-acetamido-5-oxopentanoate + L-glutamate  (cytosol)
   Genes: 1158482.3.131_7.peg

3. ornithine transacetylase, EC 2.3.1.35
   N(2)-acetyl-L-ornithine + L-glutamate <-> N-acetyl-L-glutamate(2-) + Ornithine  (cytosol)
   Genes: 1158482.3.1898_17.peg

4. acetylglutamate kinase, EC 2.7.2.8
   N-acetyl-L-glutamate(2-) + ATP -> N-acetyl-L-gamma-glutamyl phosphate(3-) + ADP  (cytosol)
   Genes: 1158482.3.130_19_1.peg

5. ornithine transaminase, EC 2.6.1.13
   2-Oxoglutarate + Ornithine -> L-Glutamate 5-semialdehyde + L-glutamate  (cytosol)
   Genes: U7I_RS04635

6. Adenosylmethionine Decarboxylase, EC 4.1.1.50
   S-Adenosyl-L-methionine + H+ -> S-Adenosylmethioninamine + CO2  (cytosol)

7. allophanate hydrolase, EC 3.5.1.54
   Allophanate + H2O + 3 H+ -> 2 CO2 + 2 Ammonium  (cytosol)
   Genes: (U7I_RS07205 or U7I_RS11485) and (U7I_RS07200 or U7I_RS11490)

8. amidase, EC 3.5.1.4
   4-Guanidinobutanamide + H2O -> 4-Guanidinobutanoate + Ammonium  (cytosol)
   Genes: U7I_RS13655

9. amidase, EC 3.5.1.4
   H2O + 2-Phenylacetamide -> Ammonium + phenylacetate  (cytosol)
   Genes: U7I_RS13655

10. amidase, EC 3.5.1.4
   Acetamide + H2O -> Acetate + Ammonium  (cytosol)
   Genes: U7I_RS13655

11. amidase, EC 3.5.1.4
   Acrylamide + H2O -> acrylate + Ammonium  (cytosol)
   Genes: U7I_RS13655

12. Arginine deiminase, EC 3.5.3.6
   L-arginine + H2O -> L-citrulline + Ammonium  (cytosol)
   Genes: U7I_RS16620

13. arginine decarboxylase, EC 4.1.1.19
   L-arginine + H+ -> agmatinium(2+) + CO2  (cytosol)
   Genes: U7I_RS05965

14. agmatinase, EC 3.5.3.11
   agmatinium(2+) + H2O -> Putrescine + Urea  (cytosol)

15. urease, EC 3.5.1.5
   H2O + 2 H+ + Urea -> CO2 + 2 Ammonium  (cytosol)
   Genes: (U7I_RS14925 and U7I_RS14935 and U7I_RS14930) or (U7I_RS14955 and U7I_RS14945 and U7I_RS14940 and U7I_RS14950)

16. Carbamate kinase, EC 2.7.2.2
   ATP + CO2 + Ammonium <-> ADP + Carbamoyl phosphate + 2 H+  (cytosol)
   Genes: U7I_RS09320 or U7I_RS16605

17. L-Erythro-4-Hydroxyglutamate:2-Oxoglutarate Aminotransferase, EC 2.6.1.1
   2-Oxoglutarate + erythro-4-hydroxy-L-glutamate(1-) -> 4-hydroxy-2-oxoglutarate(2-) + L-glutamate  (cytosol)
   Genes: U7I_RS13295

18. methylthioadenosine nucleosidase, EC 3.2.2.16
   5-Methylthioadenosine + H2O -> 5-Methylthio-D-ribose + Adenine  (cytosol)
   Genes: U7I_RS11435 and U7I_RS11435

19. Nitric Oxide Synthase (Intermediate Forming), EC 1.14.13.39
   L-arginine + H+ + NADPH + O2 -> H2O + NADP+ + N-(omega)-Hydroxyarginine  (cytosol)
   Genes: U7I_RS13190

20. N-(omega)-Hydroxyarginine,NADPH:oxygen oxidoreductase (nitric-oxide-forming), EC 1.14.13.165
   NADPH + 2 N-(omega)-Hydroxyarginine + 2 O2 -> 2 L-citrulline + 2 H2O + H+ + NADP+ + 2 Nitric oxide  (cytosol)
   Genes: U7I_RS13190

21. L-ProlineNADP+ 5-oxidoreductase, EC 1.5.1.2
   NADP+ + L-proline <-> 1-Pyrroline-5-carboxylate + 2 H+ + NADPH  (cytosol)
   Genes: U7I_RS10970

22. L-ProlineNAD+ 5-Oxidoreductase, EC 1.5.1.2, 1.5.99.8
   NAD+ + L-proline -> 1-Pyrroline-5-carboxylate + 2 H+ + NADH  (cytosol)
   Genes: U7I_RS10970

23. Proline Dehydrogenase, EC 1.5.-.-, 1.5.99.8
   FAD + L-proline -> 1-Pyrroline-5-carboxylate + FADH2 + H+  (cytosol)
   Genes: U7I_RS12270

24. Proline dehydrogenase (trans-4-Hydroxy-L-proline), EC 1.5.99.8
   trans-4-hydroxy-L-proline + FAD <-> L-1-Pyrroline-3-hydroxy-5-carboxylate + FADH2 + H+  (cytosol)
   Genes: U7I_RS12270

Genes: 1158482.3.130_19_1.peg, 1158482.3.131_7.peg, U7I_RS07205, U7I_RS11485, U7I_RS07200, U7I_RS11490, U7I_RS13655, U7I_RS16620, U7I_RS05965, U7I_RS09320, U7I_RS16605, U7I_RS13295, U7I_RS11435, U7I_RS13190, U7I_RS04635, 1158482.3.1898_17.peg, U7I_RS10970, U7I_RS12270, U7I_RS14925, U7I_RS14935, U7I_RS14930, U7I_RS14955, U7I_RS14945, U7I_RS14940, U7I_RS14950